ARGININE AND PROLINE METABOLISM in an organism or community that the file does not name
Subsystem of reduced_model_ZeLa_P2_Bio145 (LewisLabUCSD/iCHO3K), a genome-scale metabolic model of an organism or community that the file does not name. It holds 38 reactions and 30 genes.

- H+ + s-adenosyl-l-methionine => s-adenosylmethioninamine + co2 in the cytosol. adenosylmethionine decarboxylase (EC 4.1.1.50), encoded by Amd1 or LOC100769515.
- l-argininium(1+) + H+ + NADH + o2 <=> h2o + NAD+ + n-(omega)-hydroxyarginine in the cytosol. GAUGE-R10107, no gene assigned.
- 2 o2 + NADPH + 2 n-(omega)-hydroxyarginine => 2 l-citrulline + H+ + 2 h2o + NADP+ + 2 nitric oxide in the cytosol. Nitric Oxide Synthase (NO forming) (EC 1.14.13.39), encoded by Nos1 or Nos2 or Nos3.
- H+ + ornithine => co2 + putrescine in the extracellular space. L-Ornithine Carboxy-Lyase (Putrescine-Forming), encoded by Odc1.
- phosphate + 5-methylthioadenosine => 5-methylthio-5-deoxy-d-ribose 1-phosphate + adenine in the cytosol. 5'-methylthioadenosine phosphorylase (EC 2.4.2.28), encoded by Mtap.
- 5-methylthio-5-deoxy-d-ribose 1-phosphate <=> 5-methylthio-5-deoxy-d-ribulose 1-phosphate in the cytosol. 5-methylthioribose-1-phosphate isomerase (EC 5.3.1.23), encoded by Mri1.
- 5-methylthio-5-deoxy-d-ribulose 1-phosphate => h2o + 2,3-diketo-5-methylthio-1-phosphopentane in the cytosol. 5-Methylthio-5-deoxy-D-ribulose 1-phosphate dehydratase (EC 4.2.1.109), encoded by Apip.
- h2o + 2,3-diketo-5-methylthio-1-phosphopentane => H+ + 1,2-dihydroxy-5-(methylthio)pent-1-en-3-one + phosphate in the cytosol. Enolase-phosphatase E1 (EC 3.1.3.77), encoded by Enoph1.
- o2 + 1,2-dihydroxy-5-(methylthio)pent-1-en-3-one => H+ + 2-keto-4-methylthiobutyrate + formate in the cytosol. 1;2-dihydroxy-3-keto-5-methylthiopentene dioxygenase (EC 1.13.11.54), encoded by Adi1 or LOC100754671.
- 2 H+ + l-glutamine + 2-keto-4-methylthiobutyrate => l-glutamate(1-) + l-methionine in the cytosol. 2-keto-4-methylthiobutyrate transamination, no gene assigned.
- l-glutamate(1-) + 2-keto-4-methylthiobutyrate => 2-oxoglutarate + l-methionine in the cytosol. 2-keto-4-methylthiobutyrate transamination (EC 2.6.1.5, 2.6.1.57), no gene assigned.
- o2 + 2-oxoglutarate + l-proline => co2 + trans 4 hydroxy l proline c5h9no3 + succinate in the cytosol. L-Proline, 2-Oxoglutarate:Oxygen Oxidoreductase (4-Hydroxylating), encoded by P4ha2 or P4ha1 or P4ha3.
- NAD+ + trans 4 hydroxy l proline c5h9no3 <=> 2 H+ + NADH + l 1 pyrroline 3 hydroxy 5 carboxylate c5h6no3 in the cytosol. trans-4-Hydroxy-L-proline:NAD+ 5-oxidoreductase Arginine and proline metabolism EC:1.5.1.2, encoded by Pycr2 or Pycr1.
- 2 h2o + NAD+ + l 1 pyrroline 3 hydroxy 5 carboxylate c5h6no3 <=> H+ + NADH + erythro-4-hydroxy-l-glutamate(1-) in the cytosol. GapFill-R04444, encoded by Aldh4a1.
- 2 h2o + l 1 pyrroline 3 hydroxy 5 carboxylate c5h6no3 + NADP+ <=> H+ + erythro-4-hydroxy-l-glutamate(1-) + NADPH in the cytosol. GapFill-R04445, encoded by Aldh4a1.
- NADP+ + trans 4 hydroxy l proline c5h9no3 <=> 2 H+ + l 1 pyrroline 3 hydroxy 5 carboxylate c5h6no3 + NADPH in the cytosol. trans-4-Hydroxy-L-proline:NADP+ 5-oxidoreductase Arginine and proline metabolism EC:1.5.1.2, encoded by Pycr2 or Pycr1.
- l-argininium(1+) + H+ + o2 + NADPH => h2o + NADP+ + n-(omega)-hydroxyarginine in the cytosol. Nitric Oxide Synthase (intermediate forming) (EC 1.14.13.39), encoded by Nos1 or Nos2 or Nos3.
- h2o + o2 + putrescine => ammonium + hydrogen peroxide + 4-aminobutanal in the cytosol. Putrescine:oxygen oxidoreductase (deaminating) (EC 1.4.3.10, 1.4.3.22, 1.4.3.6), encoded by LOC100771382 or Aoc3 or Aoc2 or LOC100763954.
- 2 l-argininium(1+) + 4 o2 + 3 NADPH => 2 l-citrulline + 4 h2o + 3 NADP+ + 2 nitric oxide in the cytosol. L-Arginine, NADPH:Oxygen Oxidoreductase (Nitric-Oxide-Forming), encoded by Nos2 or Nos1 or Nos3.
- h2o + o2 + spermine c10h30n4 => hydrogen peroxide + spermidine + beta-aminopropion aldehyde in the cytosol. Spermine oxidase, encoded by Smox.
- acetyl-coa + spermidine => H+ + CoA + n1-acetylspermidine in the cytosol. Spermidine acetyltransferase, encoded by Sat2 or Sat1.
- l-glutamate 5-semialdehyde => h2o + H+ + 1-pyrroline-5-carboxylate in the mitochondrion. L-glutamate 5-semialdehyde dehydratase, reversible, mitochondrial, no gene assigned.
- 2 H+ + NADPH + 1-pyrroline-5-carboxylate => l-proline + NADP+ in the mitochondrion. pyrroline-5-carboxylate reductase (m) (EC 1.5.1.2), encoded by Pycr1 or Pycr2.
- 2-oxoglutarate + o2 + l-proline => co2 + trans 4 hydroxy l proline c5h9no3 + succinate in the mitochondrion. L-Proline, 2-Oxoglutarate:Oxygen Oxidoreductase (4-Hydroxylating), encoded by P4ha2 or P4ha1 or P4ha3.
- NAD+ + trans 4 hydroxy l proline c5h9no3 <=> 2 H+ + NADH + l 1 pyrroline 3 hydroxy 5 carboxylate c5h6no3 in the mitochondrion. trans-4-Hydroxy-L-proline:NAD+ 5-oxidoreductase Arginine and proline metabolism EC:1.5.1.2 (EC 1.5.1.12), encoded by Pycr1 or Pycr2.
- trans 4 hydroxy l proline c5h9no3 + NADP+ <=> 2 H+ + l 1 pyrroline 3 hydroxy 5 carboxylate c5h6no3 + NADPH in the mitochondrion. trans-4-Hydroxy-L-proline:NAD+ 5-oxidoreductase Arginine and proline metabolism EC:1.5.1.2 (EC 1.5.1.12), encoded by Pycr1 or Pycr2.
- 2 h2o + NAD+ + l 1 pyrroline 3 hydroxy 5 carboxylate c5h6no3 => H+ + l erythro 4 hydroxyglutamate c5h8no5 + NADH in the mitochondrion. L-1-pyrroline-3-hydroxy-5-carboxylate dehydrogenase (EC 1.2.1.88, 1.5.1, 1.5.1.12), encoded by Aldh4a1.
- h2o + l 4 hydroxyglutamate semialdehyde c5h9no4 + NAD+ <=> 2 H+ + l erythro 4 hydroxyglutamate c5h8no5 + NADH in the mitochondrion. L-4-hydroxyglutamate semialdehyde dehydrogenase, mitochondrial (EC 1.2.1, 1.2.1.88), encoded by Aldh4a1.
- oxaloacetate + l erythro 4 hydroxyglutamate c5h8no5 => l-aspartate(1-) + 4 hydroxy 2 oxoglutarate c5h4o6 in the mitochondrion. L-erythro-4-Hydroxyglutamate:2-oxoglutarate aminotransferase 2, mitochondrial, encoded by Got2.
- 4 hydroxy 2 oxoglutarate c5h4o6 <=> glyoxylate + pyruvate in the mitochondrion. 2-dehydro-3-deoxy-phosphogluconate aldolase, mitochondrial (EC 4.1.3.16, 4.1.3.42), encoded by Hoga1.
- 2-oxoglutarate + l erythro 4 hydroxyglutamate c5h8no5 => l-glutamate(1-) + 4 hydroxy 2 oxoglutarate c5h4o6 in the mitochondrion. L-erythro-4-Hydroxyglutamate:2-oxoglutarate aminotransferase, mitochondrial (EC 2.6.1.23), encoded by Got2.
- 2 h2o + l 1 pyrroline 3 hydroxy 5 carboxylate c5h6no3 + NADP+ <=> H+ + l erythro 4 hydroxyglutamate c5h8no5 + NADPH in the mitochondrion. L-1-Pyrroline-3-hydroxy-5-carboxylate:NADP+ oxidoreductase Arginine and proline metabolism EC:1.5.1.12 (EC 1.2.1.88), encoded by Aldh4a1.
- h2o + H+ + l 1 pyrroline 3 hydroxy 5 carboxylate c5h6no3 <=> l 4 hydroxyglutamate semialdehyde c5h9no4 in the mitochondrion. L-1-Pyrroline-3-hydroxy-5-carboxylate spontaneous conversion to L-4-Hydroxyglutamate semialdehyde, mitochondrial, no gene assigned.
- l-proline + ubiquinone-10 => H+ + 1-pyrroline-5-carboxylate + ubiquinol-10 in the mitochondrion. proline oxidase (NAD), mitochondrial (EC 1.5.1.2, 1.5.99.8), encoded by Prodh or Prodh2.
- 2 H+ + NADH + 1-pyrroline-5-carboxylate => NAD+ + l-proline in the mitochondrion. pyrroline-5-carboxylate reductase (m) (EC 1.5.1.2, 1.5.99.8), encoded by Pycr1 or Pycr2.
- l-proline + FAD => H+ + 1-pyrroline-5-carboxylate + FADH2 in the mitochondrion. Proline dehydrogenase (m) (EC 1.5.-.-, 1.5.99.8), encoded by Prodh or Prodh2.
- 2 H+ + 1-pyrroline-5-carboxylate + NADPH => NADP+ + l-proline in the cytosol. pyrroline-5-carboxylate reductase (EC 1.5.1.2), encoded by Pycr2 or Pycr3.
- l-proline + ubiquinone-10 => H+ + 1-pyrroline-5-carboxylate + ubiquinol-10 in the cytosol. L-ProlineNAD+ 5-oxidoreductase (EC 1.5.1.2, 1.5.99.8), encoded by Prodh2.

Genes: Aldh4a1, Amd1, LOC100769515, Adi1, LOC100754671, Hoga1, Got2, Enoph1, Odc1, P4ha2, P4ha1, P4ha3, Pycr1, Pycr2, Apip, Mtap, Mri1, Nos1, Nos2, Nos3, Pycr3, Prodh2, Prodh, LOC100771382, Aoc3, Aoc2, LOC100763954, Sat2, Sat1, Smox